A KEGG organism pathway
Organism: Xanthomonas translucens pv. undulosa (Prokaryotes > Bacteria > other Gammaproteobacteria > Xanthomonas) (part 7 of 7)
The steps and any description are KEGG's general ones. This genome's genes are matched to them by orthology.

## Further reactions
  Creatinine <=> N-Methylhydantoin. Creatinine + H2O <=> N-Methylhydantoin + Ammonia (R02922, EC 3.5.4.21). Catalysed by cytosine/creatinine deaminase: FD63_03045.
  L-Glutamate 5-semialdehyde <=> L-Glutamate. L-Glutamate 5-semialdehyde + NAD+ + H2O <=> L-Glutamate + NADH + H+ (R00245, EC 1.2.1.88). Catalysed by RHH-type transcriptional regulator, proline utilization regulon repressor / proline dehydrogenase / delta 1-pyrroline-5-carboxylate dehydrogenase: FD63_02005.
  3'-Phosphoadenylyl sulfate <=> Adenylyl sulfate. 3'-Phosphoadenylyl sulfate + H2O <=> Adenylyl sulfate + Orthophosphate (R00508, EC 3.1.3.7). Catalysed by 3'(2'), 5'-bisphosphate nucleotidase: FD63_13625.
  Arabinan <=> L-Arabinose. Arabinan + H2O <=> Arabinan + L-Arabinose (R01762, EC 3.2.1.55). Catalysed by alpha-L-arabinofuranosidase: FD63_05695.
  Lactose <=> alpha-D-Glucose + D-Galactose. Lactose + H2O <=> alpha-D-Glucose + D-Galactose (R01678, EC 3.2.1.23). Catalysed by beta-galactosidase: FD63_06055, FD63_15770.
  sn-Glycerol 3-phosphate <=> Glycerone phosphate. sn-Glycerol 3-phosphate + NAD+ <=> Glycerone phosphate + NADH + H+ (R00842, EC 1.1.1.94). Catalysed by glycerol-3-phosphate dehydrogenase (NAD(P)+): FD63_01065.
  sn-Glycerol 3-phosphate <=> Glycerone phosphate. sn-Glycerol 3-phosphate + NADP+ <=> Glycerone phosphate + NADPH + H+ (R00844, EC 1.1.1.94). Catalysed by glycerol-3-phosphate dehydrogenase (NAD(P)+): FD63_01065.
  sn-Glycerol 3-phosphate <=> Glycerol. ATP + Glycerol <=> ADP + sn-Glycerol 3-phosphate (R00847, EC 2.7.1.30). Catalysed by glycerol kinase: glpK (FD63_18300).
  sn-Glycerol 3-phosphate <=> Glycerone phosphate. sn-Glycerol 3-phosphate + FAD <=> Glycerone phosphate + FADH2 (R00848, EC 1.1.5.3). Catalysed by glycerol-3-phosphate dehydrogenase: FD63_18310.
  1-Organyl-2-lyso-sn-glycero-3-phosphocholine <=> 1-Radyl-2-acyl-sn-glycero-3-phosphocholine. 1-Radyl-2-acyl-sn-glycero-3-phosphocholine + H2O <=> 1-Organyl-2-lyso-sn-glycero-3-phosphocholine + Carboxylate (R07387, EC 3.1.1.4). Catalysed by phospholipase A1/A2: FD63_08365.
  1,2-Diacyl-sn-glycerol <=> Phosphatidate. ATP + 1,2-Diacyl-sn-glycerol <=> ADP + Phosphatidate (R02240, EC 2.7.1.107). Catalysed by diacylglycerol kinase (ATP): FD63_03395.
  N-Acetyl-D-glucosamine 6-phosphate <=> D-Glucosamine 6-phosphate. N-Acetyl-D-glucosamine 6-phosphate + H2O <=> D-Glucosamine 6-phosphate + Acetate (R02059, EC 3.5.1.25). Catalysed by N-acetylglucosamine-6-phosphate deacetylase: FD63_15735.
  3-(Methylthio)propanoate <=> 1,2-Dihydroxy-5-(methylthio)pent-1-en-3-one. 1,2-Dihydroxy-5-(methylthio)pent-1-en-3-one + Oxygen <=> 3-(Methylthio)propanoate + Formate + CO (R07363, EC 1.13.11.53). Catalysed by 1,2-dihydroxy-3-keto-5-methylthiopentene dioxygenase: FD63_07840.
  Phytic acid <=> Inositol 1,2,3,5,6-pentakisphosphate. Phytic acid + H2O <=> Inositol 1,2,3,5,6-pentakisphosphate + Orthophosphate (R03372, EC 3.1.3.26). Catalysed by 4-phytase / acid phosphatase: FD63_15880, FD63_18170.
  Globotriaosylceramide <=> Globoside. H2O + Globoside <=> N-Acetyl-D-galactosamine + Globotriaosylceramide (R05963, EC 3.2.1.52). Catalysed by hexosaminidase: FD63_13670.
  GM3 <=> GM2. GM2 + H2O <=> GM3 + N-Acetyl-D-galactosamine (R06004, EC 3.2.1.52). Catalysed by hexosaminidase: FD63_13670.
  Pectate <=> D-Galacturonate. Pectate + H2O <=> D-Galacturonate + Pectate (R01982, EC 3.2.1.15). Catalysed by polygalacturonase: FD63_03115, FD63_07380.
  5-Dehydro-4-deoxy-D-glucuronate <=> (4S)-4,6-Dihydroxy-2,5-dioxohexanoate (R04383, EC 5.3.1.17). Catalysed by 4-deoxy-L-threo-5-hexosulose-uronate ketol-isomerase: FD63_00340.
  CDP-diacylglycerol <=> Phosphatidylglycerophosphate. CDP-diacylglycerol + sn-Glycerol 3-phosphate <=> CMP + Phosphatidylglycerophosphate (R01801, EC 2.7.8.5). Catalysed by CDP-diacylglycerol---glycerol-3-phosphate 3-phosphatidyltransferase: FD63_09160.
  Cardiolipin <=> Phosphatidylglycerol. 2 Phosphatidylglycerol <=> Cardiolipin + Glycerol (R07390, EC 2.7.8.-). Catalysed by cardiolipin synthase A/B: FD63_00075, FD63_19040.
  D-Glucose 6-phosphate <=> D-Glucose. ATP + D-Glucose <=> ADP + D-Glucose 6-phosphate (R00299, EC 2.7.1.2). Catalysed by glucokinase: FD63_09050, FD63_13650.
  D-Glucose 6-phosphate <=> D-Fructose 6-phosphate (R00771, EC 5.3.1.9). Catalysed by glucose-6-phosphate isomerase: FD63_07615.
  Lactosylceramide <=> Glucosylceramide. Lactosylceramide + H2O <=> Glucosylceramide + D-Galactose (R03355, EC 3.2.1.23). Catalysed by beta-galactosidase: FD63_06055, FD63_15770.
  Lactosylceramide sulfate <=> Gangliotriaosylceramide-II3 sulfate. Gangliotriaosylceramide-II3 sulfate + H2O <=> Lactosylceramide sulfate + N-Acetyl-D-galactosamine (R12963, EC 3.2.1.52). Catalysed by hexosaminidase: FD63_13670.
  Glutathione <=> Cys-Gly. Glutathione + H2O <=> Cys-Gly + L-Glutamate (R00494, EC 3.4.19.13). Catalysed by gamma-glutamyltranspeptidase / glutathione hydrolase: FD63_07260.
  Cys-Gly <=> Glycine + L-Cysteine. Cys-Gly + H2O <=> L-Cysteine + Glycine (R00899, EC 3.4.11.1). Catalysed by leucyl aminopeptidase: FD63_16410, FD63_18455.
  Glutathione <=> (5-L-Glutamyl)-L-amino acid. Glutathione + L-Amino acid <=> Cys-Gly + (5-L-Glutamyl)-L-amino acid (R01262, EC 2.3.2.2). Catalysed by gamma-glutamyltranspeptidase / glutathione hydrolase: FD63_07260.
  Glutathione <=> R-S-Glutathione. RX + Glutathione <=> Halide + R-S-Glutathione (R03522, EC 2.5.1.18). Catalysed by glutathione S-transferase: FD63_00505, FD63_03540, FD63_03990, FD63_05675, FD63_05770, FD63_08200, FD63_11730, FD63_14365.
  R-S-Glutathione <=> R-S-Cysteinylglycine. R-S-Glutathione + H2O <=> R-S-Cysteinylglycine + L-Glutamate (R03916, EC 2.3.2.2). Catalysed by gamma-glutamyltranspeptidase / glutathione hydrolase: FD63_07260.
  R-S-Cysteinylglycine <=> S-Substituted L-cysteine. R-S-Cysteinylglycine + H2O <=> S-Substituted L-cysteine + Glycine (R04951, EC 3.4.11.1). Catalysed by leucyl aminopeptidase: FD63_16410, FD63_18455.
  Glutathione disulfide <=> Glutathione. 2 Glutathione + NADP+ <=> Glutathione disulfide + NADPH + H+ (R00115, EC 1.8.1.7). Catalysed by glutathione reductase (NADPH): FD63_06640.
  Glutathione disulfide <=> Glutathione. Hydrogen peroxide + 2 Glutathione <=> Glutathione disulfide + 2 H2O (R00274, EC 1.11.1.9). Catalysed by glutathione peroxidase: FD63_00515, FD63_08315, FD63_08675.
  Glutathione disulfide <=> Glutathione. 2 Glutathione + ROOH <=> Glutathione disulfide + H2O + ROH (R12578, EC 1.11.1.27). Catalysed by glutaredoxin/glutathione-dependent peroxiredoxin: FD63_04660.
  L-Fucose <=> L-Fucono-1,5-lactone. L-Fucose + NAD+ <=> L-Fucono-1,5-lactone + NADH + H+ (R08926, EC 1.1.1.122). Catalysed by D-threo-aldose 1-dehydrogenase: FD63_18280.
  L-Fucono-1,5-lactone <=> L-Fuconate. L-Fucono-1,5-lactone + H2O <=> L-Fuconate (R10689, EC 3.1.1.120). Catalysed by L-fucono-1,5-lactonase: FD63_18275.
  Nitroalkane <=> Nitrite. Ethylnitronate + Oxygen + Reduced FMN <=> Acetaldehyde + Nitrite + FMN + H2O (R00025, EC 1.13.12.16). Catalysed by nitronate monooxygenase: FD63_05715.
  Peptide <=> L-Proline. Peptide + H2O <=> L-Proline + Peptide (R00135, EC 3.4.11.5). Catalysed by proline iminopeptidase: FD63_14230.
  4-Hydroxy-2-oxoglutarate <=> Glyoxylate. 4-Hydroxy-2-oxoglutarate <=> Pyruvate + Glyoxylate (R00470, EC 4.1.3.42). Catalysed by 2-dehydro-3-deoxyphosphogluconate aldolase / (4S)-4-hydroxy-2-oxoglutarate aldolase: FD63_09035.
  L-Asparagine <=> L-Aspartate. L-Asparagine + H2O <=> L-Aspartate + Ammonia (R00485, EC 3.5.1.1). Catalysed by L-asparaginase: FD63_14130.
  L-Asparagine <=> L-Aspartate. ATP + L-Aspartate + L-Glutamine + H2O <=> AMP + Diphosphate + L-Asparagine + L-Glutamate (R00578, EC 6.3.5.4). Catalysed by asparagine synthase (glutamine-hydrolysing): asnB (FD63_12185).
  ITP <=> IMP. ITP + H2O <=> IMP + Diphosphate (R00720, EC 3.6.1.66). Catalysed by XTP/dITP diphosphohydrolase: FD63_03240; nucleoside triphosphate diphosphatase: FD63_13620.
  ITP <=> IDP. ATP + IDP <=> ADP + ITP (R00722, EC 2.7.4.6). Catalysed by nucleoside-diphosphate kinase: FD63_09450.
  Ethanol <=> Acetaldehyde. Ethanol + NADP+ <=> Acetaldehyde + NADPH + H+ (R00746, EC 1.1.1.2). Catalysed by alcohol dehydrogenase (NADP+): FD63_01940.
  Ethanol <=> Acetaldehyde. Ethanol + NAD+ <=> Acetaldehyde + NADH + H+ (R00754, EC 1.1.1.1). Catalysed by alcohol dehydrogenase: FD63_12545; S-(hydroxymethyl)glutathione dehydrogenase / alcohol dehydrogenase: FD63_15640; alcohol dehydrogenase, propanol-preferring: FD63_12545, FD63_00130.
  D-Ribose <=> D-Ribose 5-phosphate. ATP + D-Ribose <=> ADP + D-Ribose 5-phosphate (R01051, EC 2.7.1.15). Catalysed by ribokinase: FD63_03325.
  ADP-ribose <=> D-Ribose 5-phosphate. ADP-ribose + H2O <=> AMP + D-Ribose 5-phosphate (R01054, EC 3.6.1.13, 3.6.1.-). Catalysed by ADP-ribose diphosphatase: FD63_14215; ADP compounds hydrolase: FD63_13630.
  O-Acetyl-L-homoserine <=> L-Homocysteine. O-Acetyl-L-homoserine + Hydrogen sulfide <=> L-Homocysteine + Acetate (R01287, EC 2.5.1.49). Catalysed by O-acetylhomoserine (thiol)-lyase: FD63_14345.
  2-Oxosuccinamate <=> Oxaloacetate. 2-Oxosuccinamate + H2O <=> Oxaloacetate + Ammonia (R00348, EC 3.5.1.3). Catalysed by omega-amidase: FD63_08955.
  5-Methylcytosine <=> Thymine. 5-Methylcytosine + H2O <=> Thymine + Ammonia (R01411, EC 3.5.4.1). Catalysed by cytosine/creatinine deaminase: FD63_03045.
  D-Xylose <=> D-Xylonolactone. D-Xylose + NAD+ <=> D-Xylonolactone + NADH + H+ (R01429, EC 1.1.1.175). Catalysed by D-xylose 1-dehydrogenase: FD63_05625.
  D-Xylose <=> D-Xylulose (R01432, EC 5.3.1.5). Catalysed by xylose isomerase: FD63_07560, FD63_19460.
  Cob(I)alamin <=> Cobamide coenzyme. ATP + Cob(I)alamin <=> Triphosphate + Cobamide coenzyme (R01492, EC 2.5.1.17). Catalysed by cob(I)alamin adenosyltransferase: FD63_03475.
  Deoxycytidine <=> dCMP. dCMP + H2O <=> Deoxycytidine + Orthophosphate (R01664, EC 3.1.3.5). Catalysed by 5'-nucleotidase: FD63_11565, FD63_13720; 5'/3'-nucleotidase: FD63_10975.
  Pyridoxal <=> Pyridoxamine. Pyridoxamine + H2O + Oxygen <=> Pyridoxal + Ammonia + Hydrogen peroxide (R01710, EC 1.4.3.5). Catalysed by pyridoxamine 5'-phosphate oxidase: FD63_13315.
  Pyridoxal <=> Pyridoxine. Pyridoxine + Oxygen <=> Pyridoxal + Hydrogen peroxide (R01711, EC 1.4.3.5). Catalysed by pyridoxamine 5'-phosphate oxidase: FD63_13315.
  (R)-S-Lactoylglutathione <=> (R)-Lactate. (R)-S-Lactoylglutathione + H2O <=> Glutathione + (R)-Lactate (R01736, EC 3.1.2.6). Catalysed by hydroxyacylglutathione hydrolase: FD63_04315.
  2-Keto-D-gluconic acid <=> D-Gluconic acid. D-Gluconic acid + NADP+ <=> 2-Keto-D-gluconic acid + NADPH + H+ (R01739, EC 1.1.1.215). Catalysed by glyoxylate/hydroxypyruvate/2-ketogluconate reductase: FD63_06820.
  O-Acetyl-L-homoserine <=> L-Homoserine. Acetyl-CoA + L-Homoserine <=> CoA + O-Acetyl-L-homoserine (R01776, EC 2.3.1.31). Catalysed by homoserine O-acetyltransferase/O-succinyltransferase: FD63_08900, FD63_13415.
  O-Acetyl-L-homoserine <=> L-Homocysteine. O-Acetyl-L-homoserine + Thiosulfate + Thioredoxin + H+ <=> L-Homocysteine + Sulfite + Thioredoxin disulfide + Acetate (R02026). Catalysed by cystathionine gamma-synthase: FD63_13410; O-acetylhomoserine (thiol)-lyase: FD63_14345.
  Arachidonate <=> Phosphatidylcholine. Phosphatidylcholine + H2O <=> 1-Acyl-sn-glycero-3-phosphocholine + Arachidonate (R01317, EC 3.1.1.4). Catalysed by phospholipase A1/A2: FD63_08365.
  Nicotinamide-beta-riboside <=> Nicotinamide D-ribonucleotide. Nicotinamide D-ribonucleotide + H2O <=> Nicotinamide-beta-riboside + Orthophosphate (R02323, EC 3.1.3.5). Catalysed by 5'-nucleotidase: FD63_11565, FD63_13720; 5'/3'-nucleotidase: FD63_10975.
  Nicotinamide D-ribonucleotide <=> NAD+. NAD+ + H2O <=> AMP + Nicotinamide D-ribonucleotide (R00103, EC 3.6.1.22, 3.6.1.9). Catalysed by NAD+ diphosphatase: FD63_17810; nucleoside triphosphate diphosphatase: FD63_13620.
  Nicotinamide D-ribonucleotide <=> NAD+. ATP + Nicotinamide D-ribonucleotide <=> Diphosphate + NAD+ (R00137, EC 2.7.7.1, 2.7.7.18). Catalysed by nicotinate-nucleotide adenylyltransferase: FD63_06355; bifunctional NMN adenylyltransferase/nudix hydrolase: FD63_03200.
  Nicotinamide D-ribonucleotide <=> Nicotinamide. Nicotinamide D-ribonucleotide + Diphosphate <=> Nicotinamide + 5-Phospho-alpha-D-ribose 1-diphosphate (R01271, EC 2.4.2.12). Catalysed by nicotinamide phosphoribosyltransferase: FD63_03205.
  Nicotinamide D-ribonucleotide <=> Nicotinate D-ribonucleotide. Nicotinamide D-ribonucleotide + H2O <=> Nicotinate D-ribonucleotide + Ammonia (R02322, EC 3.5.1.42). Catalysed by nicotinamide-nucleotide amidase: FD63_10915.
  2,4-Diketo-3-deoxy-L-fuconate <=> (S)-Lactate. 2,4-Diketo-3-deoxy-L-fuconate + H2O <=> (S)-Lactate + Pyruvate (R10691, EC 3.7.1.26). Catalysed by 2,4-didehydro-3-deoxy-L-rhamnonate hydrolase: FD63_18265.
  Deoxyuridine <=> dUMP. ATP + Deoxyuridine <=> ADP + dUMP (R02099, EC 2.7.1.21). Catalysed by thymidine kinase: FD63_19550.
  Deoxyuridine <=> dUMP. dUMP + H2O <=> Deoxyuridine + Orthophosphate (R02102, EC 3.1.3.5). Catalysed by 5'-nucleotidase: FD63_11565, FD63_13720; 5'/3'-nucleotidase: FD63_10975.
  (R)-S-Lactoylglutathione <=> Methylglyoxal. (R)-S-Lactoylglutathione <=> Glutathione + Methylglyoxal (R02530, EC 4.4.1.5). Catalysed by lactoylglutathione lyase: FD63_15225.
  beta-D-Fructose 6-phosphate <=> alpha-D-Glucose 6-phosphate. alpha-D-Glucose 6-phosphate <=> beta-D-Fructose 6-phosphate (R02740, EC 5.3.1.9). Catalysed by glucose-6-phosphate isomerase: FD63_07615.
  2-Deoxy-D-ribose 5-phosphate <=> Deoxyribose. 2-Deoxy-D-ribose 5-phosphate + ADP <=> Deoxyribose + ATP (R02750, EC 2.7.1.15). Catalysed by ribokinase: FD63_03325.
  3-Oxoacyl-[acyl-carrier protein] <=> (3R)-3-Hydroxyacyl-[acyl-carrier protein]. (3R)-3-Hydroxyacyl-[acyl-carrier protein] + NADP+ <=> 3-Oxoacyl-[acyl-carrier protein] + NADPH + H+ (R02767, EC 1.1.1.100). Catalysed by 3-oxoacyl-[acyl-carrier protein] reductase: FD63_01715, fabG.
  (3R)-3-Hydroxyacyl-[acyl-carrier protein] <=> trans-2,3-Dehydroacyl-[acyl-carrier protein]. (3R)-3-Hydroxyacyl-[acyl-carrier protein] <=> trans-2,3-Dehydroacyl-[acyl-carrier protein] + H2O (R10208, EC 4.2.1.59). Catalysed by 3-hydroxyacyl-[acyl-carrier protein] dehydratase / trans-2-decenoyl-[acyl-carrier protein] isomerase: FD63_16755; 3-hydroxyacyl-[acyl-carrier-protein] dehydratase: FD63_12305.
  UDP-N-acetylmuramoyl-L-alanyl-gamma-D-glutamyl-L-lysine <=> UDPMurNAc(oyl-L-Ala-D-gamma-Glu-L-Lys-D-Ala-D-Ala). ATP + UDP-N-acetylmuramoyl-L-alanyl-gamma-D-glutamyl-L-lysine + D-Alanyl-D-alanine <=> ADP + Orthophosphate + UDPMurNAc(oyl-L-Ala-D-gamma-Glu-L-Lys-D-Ala-D-Ala) (R04573, EC 6.3.2.10). Catalysed by UDP-N-acetylmuramoyl-tripeptide--D-alanyl-D-alanine ligase: FD63_16020.
  UDPMurNAc(oyl-L-Ala-D-gamma-Glu-L-Lys-D-Ala-D-Ala) <=> MurAc(oyl-L-Ala-D-gamma-Glu-L-Lys-D-Ala-D-Ala)-diphospho-undecaprenol. UDPMurNAc(oyl-L-Ala-D-gamma-Glu-L-Lys-D-Ala-D-Ala) + di-trans,poly-cis-Undecaprenyl phosphate <=> UMP + MurAc(oyl-L-Ala-D-gamma-Glu-L-Lys-D-Ala-D-Ala)-diphospho-undecaprenol (R05629, EC 2.7.8.13). Catalysed by phospho-N-acetylmuramoyl-pentapeptide-transferase: FD63_16015.
  MurAc(oyl-L-Ala-D-gamma-Glu-L-Lys-D-Ala-D-Ala)-diphospho-undecaprenol <=> Undecaprenyl-diphospho-N-acetylmuramoyl-(N-acetylglucosamine)-L-alanyl-gamma-D-glutamyl-L-lysyl-D-alanyl-D-alanine. MurAc(oyl-L-Ala-D-gamma-Glu-L-Lys-D-Ala-D-Ala)-diphospho-undecaprenol + UDP-N-acetyl-alpha-D-glucosamine <=> Undecaprenyl-diphospho-N-acetylmuramoyl-(N-acetylglucosamine)-L-alanyl-gamma-D-glutamyl-L-lysyl-D-alanyl-D-alanine + UDP (R05662, EC 2.4.1.227). Catalysed by UDP-N-acetylglucosamine--N-acetylmuramyl-(pentapeptide) pyrophosphoryl-undecaprenol N-acetylglucosamine transferase: FD63_16005.
  XTP <=> Xanthosine 5'-phosphate. XTP + H2O <=> Xanthosine 5'-phosphate + Diphosphate (R02720, EC 3.6.1.66). Catalysed by XTP/dITP diphosphohydrolase: FD63_03240.
  Pantetheine <=> Pantetheine 4'-phosphate. ATP + Pantetheine <=> ADP + Pantetheine 4'-phosphate (R02971, EC 2.7.1.33). Catalysed by type III pantothenate kinase: FD63_18565.
  UDP-N-acetylmuramoyl-L-alanine <=> UDP-N-acetylmuramate. ATP + UDP-N-acetylmuramate + L-Alanine <=> ADP + Orthophosphate + UDP-N-acetylmuramoyl-L-alanine (R03193, EC 6.3.2.8). Catalysed by UDP-N-acetylmuramate--alanine ligase: murC (FD63_16000).
  O-Acetyl-L-homoserine <=> L-Cystathionine. O-Acetyl-L-homoserine + L-Cysteine <=> L-Cystathionine + Acetate (R03217, EC 2.5.1.48). Catalysed by cystathionine gamma-synthase: FD63_13410.
  2-Carboxy-2,5-dihydro-5-oxofuran-2-acetate <=> 2-Oxo-2,3-dihydrofuran-5-acetate. 2-Carboxy-2,5-dihydro-5-oxofuran-2-acetate <=> 2-Oxo-2,3-dihydrofuran-5-acetate + CO2 (R03470, EC 4.1.1.44). Catalysed by 4-carboxymuconolactone decarboxylase: FD63_01825.
  3'-AMP <=> Adenosine. 3'-AMP + H2O <=> Adenosine + Orthophosphate (R01562, EC 3.1.3.6). Catalysed by 5'/3'-nucleotidase: FD63_10975.
  3'-UMP <=> Uridine. 3'-UMP + H2O <=> Uridine + Orthophosphate (R01877, EC 3.1.3.6). Catalysed by 5'/3'-nucleotidase: FD63_10975.
  Carbamate <=> Carbamoyl phosphate. ATP + Carbamate <=> ADP + Carbamoyl phosphate (R01395, EC 6.3.5.5). Catalysed by carbamoyl-phosphate synthase large subunit: carB; carbamoyl-phosphate synthase small subunit: FD63_09920.
  D-Allose 6-phosphate <=> D-Allulose 6-phosphate (R09030, EC 5.3.1.6). Catalysed by ribose 5-phosphate isomerase B: FD63_00350.
  L-Selenocysteine <=> L-Alanine + Hydrogen selenide. L-Selenocysteine + Reduced acceptor <=> Hydrogen selenide + L-Alanine + Acceptor (R03599, EC 4.4.1.16). Catalysed by cysteine desulfurase / selenocysteine lyase: FD63_12970.
  Linoleate <=> Phosphatidylcholine. Phosphatidylcholine + H2O <=> 1-Acyl-sn-glycero-3-phosphocholine + Linoleate (R07064, EC 3.1.1.4). Catalysed by phospholipase A1/A2: FD63_08365.
  Glutaminyl-tRNA <=> L-Glutamine. ATP + L-Glutamine + tRNA(Gln) <=> AMP + Diphosphate + Glutaminyl-tRNA (R03652, EC 6.1.1.18). Catalysed by glutaminyl-tRNA synthetase: FD63_03535.
  2-Dehydro-3-deoxy-L-fuconate <=> L-Fuconate. L-Fuconate <=> 2-Dehydro-3-deoxy-L-fuconate + H2O (R03688, EC 4.2.1.68). Catalysed by L-fuconate dehydratase: FD63_18260.
  Phylloquinone <=> Phylloquinol. Phylloquinone + NADH + H+ <=> Phylloquinol + NAD+ (R03816, EC 1.6.5.2). Catalysed by NAD(P)H dehydrogenase (quinone): FD63_14120, FD63_17170.
  3'-CMP <=> Cytidine. 3'-CMP + H2O <=> Cytidine + Orthophosphate (R02370, EC 3.1.3.6). Catalysed by 5'/3'-nucleotidase: FD63_10975.
  3-Hydroxyisovaleryl-CoA <=> 3-Methylcrotonyl-CoA. 3-Hydroxyisovaleryl-CoA <=> 3-Methylcrotonyl-CoA + H2O (R04137, EC 4.2.1.17). Catalysed by 3-hydroxyacyl-CoA dehydrogenase / enoyl-CoA hydratase / 3-hydroxybutyryl-CoA epimerase: FD63_05805.
  Globoside <=> alpha-D-Galactosyl-(1->4)-beta-D-galactosyl-(1->4)-beta-D-glucosyl-(1<->1)-ceramide. alpha-D-Galactosyl-(1->4)-beta-D-galactosyl-(1->4)-beta-D-glucosyl-(1<->1)-ceramide + N-Acetyl-D-galactosamine <=> Globoside + H2O (R04184, EC 3.2.1.52). Catalysed by hexosaminidase: FD63_13670.
  (2S,3S)-3-Hydroxy-2-methylbutanoyl-CoA <=> 2-Methylacetoacetyl-CoA. (2S,3S)-3-Hydroxy-2-methylbutanoyl-CoA + NAD+ <=> 2-Methylacetoacetyl-CoA + NADH + H+ (R04203, EC 1.1.1.35). Catalysed by 3-hydroxyacyl-CoA dehydrogenase / enoyl-CoA hydratase / 3-hydroxybutyryl-CoA epimerase: FD63_05805.
  (2S,3S)-3-Hydroxy-2-methylbutanoyl-CoA <=> 2-Methylbut-2-enoyl-CoA. (2S,3S)-3-Hydroxy-2-methylbutanoyl-CoA <=> 2-Methylbut-2-enoyl-CoA + H2O (R04204, EC 4.2.1.17). Catalysed by 3-hydroxyacyl-CoA dehydrogenase / enoyl-CoA hydratase / 3-hydroxybutyryl-CoA epimerase: FD63_05805.
  O-1-Alk-1-enyl-2-acyl-sn-glycero-3-phosphoethanolamine <=> 1-Alkenyl-2-acylglycerol. O-1-Alk-1-enyl-2-acyl-sn-glycero-3-phosphoethanolamine + H2O <=> 1-Alkenyl-2-acylglycerol + Ethanolamine phosphate (R07381, EC 3.1.4.3). Catalysed by phospholipase C: FD63_03635, FD63_14595.
  N-Acetyl-D-galactosaminyl-(N-acetylneuraminyl)-D-galactosyl-D-glucosylceramide <=> GM3. N-Acetyl-D-galactosaminyl-(N-acetylneuraminyl)-D-galactosyl-D-glucosylceramide + H2O <=> GM3 + N-Acetyl-D-galactosamine (R04586, EC 3.2.1.52). Catalysed by hexosaminidase: FD63_13670.
  Phenylpropanoate <=> cis-3-(Carboxy-ethyl)-3,5-cyclo-hexadiene-1,2-diol. Phenylpropanoate + Oxygen + NADH + H+ <=> cis-3-(Carboxy-ethyl)-3,5-cyclo-hexadiene-1,2-diol + NAD+ (R06782, EC 1.14.12.19). Catalysed by 3-phenylpropionate/trans-cinnamate dioxygenase ferredoxin component: FD63_12980.
  Se-Methyl-L-selenocysteine <=> Methaneselenol. Se-Methyl-L-selenocysteine + H2O <=> Pyruvate + Ammonia + Methaneselenol (R09366, EC 4.4.1.1). Catalysed by cystathionine gamma-lyase: FD63_16670.
  L-Selenocysteine <=> L-Selenocystathionine. O-Phosphorylhomoserine + L-Selenocysteine <=> L-Selenocystathionine + Orthophosphate (R04944, EC 2.5.1.48). Catalysed by cystathionine gamma-synthase: FD63_13410.
  Selenohomocysteine <=> L-Selenomethionine. Selenohomocysteine + 5-Methyltetrahydropteroyltri-L-glutamate <=> L-Selenomethionine + Tetrahydropteroyltri-L-glutamate (R09365, EC 2.1.1.13, 2.1.1.14). Catalysed by 5-methyltetrahydrofolate--homocysteine methyltransferase: FD63_08710, FD63_08715; 5-methyltetrahydropteroyltriglutamate--homocysteine methyltransferase: FD63_18620.
  L-Selenomethionine <=> Methaneselenol. L-Selenomethionine + H2O <=> Methaneselenol + Ammonia + 2-Oxobutanoate (R04770, EC 4.4.1.1). Catalysed by cystathionine gamma-lyase: FD63_16670.
  L-Selenomethionine <=> Selenomethionyl-tRNA(Met). ATP + L-Selenomethionine + tRNA(Met) <=> AMP + Diphosphate + Selenomethionyl-tRNA(Met) (R04773, EC 6.1.1.10). Catalysed by methionyl-tRNA synthetase: FD63_06280.
  L-Selenocysteine <=> L-Selenocystathionine. O-Succinyl-L-homoserine + L-Selenocysteine <=> L-Selenocystathionine + Succinate (R04946, EC 2.5.1.48). Catalysed by cystathionine gamma-synthase: FD63_13410.
  GA2 <=> Lactosylceramide. GA2 + H2O <=> Lactosylceramide + N-Acetyl-D-galactosamine (R03492, EC 3.2.1.52). Catalysed by hexosaminidase: FD63_13670.
  Guanosine 3'-phosphate <=> Guanosine. Guanosine 3'-phosphate + H2O <=> Guanosine + Orthophosphate (R02148, EC 3.1.3.6). Catalysed by 5'/3'-nucleotidase: FD63_10975.
  trans-3-Chloroallyl aldehyde <=> trans-3-Chloro-2-propene-1-ol. trans-3-Chloro-2-propene-1-ol + NAD+ <=> trans-3-Chloroallyl aldehyde + NADH + H+ (R05233, EC 1.1.1.1). Catalysed by alcohol dehydrogenase: FD63_12545; S-(hydroxymethyl)glutathione dehydrogenase / alcohol dehydrogenase: FD63_15640; alcohol dehydrogenase, propanol-preferring: FD63_12545, FD63_00130.
  cis-3-Chloroallyl aldehyde <=> cis-3-Chloro-2-propene-1-ol. cis-3-Chloro-2-propene-1-ol + NAD+ <=> cis-3-Chloroallyl aldehyde + NADH + H+ (R05234, EC 1.1.1.1). Catalysed by alcohol dehydrogenase: FD63_12545; S-(hydroxymethyl)glutathione dehydrogenase / alcohol dehydrogenase: FD63_15640; alcohol dehydrogenase, propanol-preferring: FD63_12545, FD63_00130.
  1-(1-Alkenyl)-sn-glycero-3-phosphoethanolamine <=> O-1-Alk-1-enyl-2-acyl-sn-glycero-3-phosphoethanolamine. O-1-Alk-1-enyl-2-acyl-sn-glycero-3-phosphoethanolamine + H2O <=> 1-(1-Alkenyl)-sn-glycero-3-phosphoethanolamine + Carboxylate (R07379, EC 3.1.1.4). Catalysed by phospholipase A1/A2: FD63_08365.
  Linamarin <=> Acetone cyanohydrin. Linamarin + H2O <=> Acetone cyanohydrin + beta-D-Glucose (R10040, EC 3.2.1.21). Catalysed by beta-glucosidase: FD63_02115, FD63_07645, FD63_08265, FD63_13680.
  2-Dehydro-3-deoxy-L-fuconate <=> 2,4-Diketo-3-deoxy-L-fuconate. 2-Dehydro-3-deoxy-L-fuconate + NAD+ <=> 2,4-Diketo-3-deoxy-L-fuconate + NADH + H+ (R10690, EC 1.1.1.434). Catalysed by 2-dehydro-3-deoxy-L-fuconate 4-dehydrogenase: FD63_18270.
  (S)-2-Aminobutanoate <=> 2-Oxobutanoate. (S)-2-Aminobutanoate + 2-Oxoglutarate <=> 2-Oxobutanoate + L-Glutamate (R10991, EC 2.6.1.42). Catalysed by branched-chain amino acid aminotransferase: FD63_14150.
  (S)-2-Aminobutanoate <=> gamma-L-Glutamyl-L-2-aminobutyrate. ATP + L-Glutamate + (S)-2-Aminobutanoate <=> ADP + Orthophosphate + gamma-L-Glutamyl-L-2-aminobutyrate (R10993, EC 6.3.2.2). Catalysed by glutamate---cysteine ligase: FD63_15670.
  gamma-L-Glutamyl-L-2-aminobutyrate <=> Ophthalmate. ATP + gamma-L-Glutamyl-L-2-aminobutyrate + Glycine <=> ADP + Orthophosphate + Ophthalmate (R10994, EC 6.3.2.3). Catalysed by glutathione synthase: FD63_05025.
  H. pylori KDO2-lipid IVA <=> Stearoyl-KDO2-lipid IVA. Octadecanoyl-[acyl-carrier protein] + H. pylori KDO2-lipid IVA <=> Stearoyl-KDO2-lipid IVA + Acyl-carrier protein (R12193, EC 2.3.1.-). Catalysed by Kdo2-lipid IVA lauroyltransferase/acyltransferase: FD63_02520, FD63_15395.
  UDP-N-acetylmuramoyl-L-alanine <=> UDP-N-acetyl-alpha-D-muramoyl-L-alanyl-L-glutamate. ATP + UDP-N-acetylmuramoyl-L-alanine + L-Glutamate <=> ADP + Orthophosphate + UDP-N-acetyl-alpha-D-muramoyl-L-alanyl-L-glutamate (R12272, EC 6.3.2.53). Catalysed by UDP-N-acetylmuramoyl-L-alanine---L-glutamate ligase: murD (FD63_12880).
  UDP-N-acetyl-alpha-D-muramoyl-L-alanyl-L-glutamate <=> UDP-N-acetylmuramoyl-L-alanyl-D-glutamate. ATP + UDP-N-acetyl-alpha-D-muramoyl-L-alanyl-L-glutamate + H2O <=> AMP + Diphosphate + UDP-N-acetylmuramoyl-L-alanyl-D-glutamate (R12271, EC 5.1.1.23). Catalysed by UDP-N-acetyl-alpha-D-muramoyl-L-alanyl-L-glutamate epimerase: FD63_12885.
  Daidzin <=> Daidzein. Daidzin + H2O <=> Daidzein + beta-D-Glucose (R13051, EC 3.2.1.21). Catalysed by beta-glucosidase: FD63_02115, FD63_07645, FD63_08265, FD63_13680.
  Acyl-[acyl-carrier protein] + Malonyl-[acyl-carrier protein] <=> 3-Oxoacyl-[acyl-carrier protein] + CO2 + Acyl-carrier protein (R02768, EC 2.3.1.179, 2.3.1.41). Catalysed by 3-oxoacyl-[acyl-carrier-protein] synthase I: FD63_16760, FD63_18870; 3-oxoacyl-[acyl-carrier-protein] synthase II: FD63_04495.

## Other genes on the map
  FD63_11720: ubiquinol-cytochrome C reductase [K00411; EC 7.1.1.8]
  FD63_11715: cytochrome B [K00412]
  FD63_11705: ubiquinol cytochrome C oxidoreductase [K00413]
  FD63_08875: cytochrome bd biosynthesis protein [K00424; EC 7.1.1.7]
  FD63_06245: stearoyl-CoA 9-desaturase [K00507; EC 1.14.19.1]
  FD63_19600: aminotransferase [K00507; EC 1.14.19.1]
  FD63_16925: ATP synthase F0F1 subunit A [K02108]
  FD63_16915: ATP synthase subunit B [K02109]
  FD63_16920: ATP F0F1 synthase subunit C [K02110]
  FD63_16905: ATP F0F1 synthase subunit alpha [K02111; EC 7.1.2.2, 7.2.2.1]
  FD63_16895: ATP synthase F0F1 subunit beta [K02112; EC 7.1.2.2, 7.2.2.1]
  FD63_16910: ATP synthase F0F1 subunit delta [K02113]
  FD63_16890: ATP synthase F0F1 subunit epsilon [K02114]
  FD63_16900: ATP F0F1 synthase subunit gamma [K02115]
  FD63_02030: cysteine ABC transporter substrate-binding protein [K02258]
  FD63_02020: cytochrome oxidase subunit I [K02274; EC 7.1.1.9]
  FD63_02035: MFS transporter [K02276; EC 7.1.1.9]
  FD63_05445: cytochrome o ubiquinol oxidase subunit III [K02299]
  FD63_05450: cytochrome C oxidase [K02300]
  FD63_16030: cell division protein [K03587; EC 3.4.16.4]
  FD63_13450: peptidoglycan transglycosylase [K03814; EC 2.4.99.28]
  FD63_02370: pyridine nucleotide-disulfide oxidoreductase [K03885; EC 1.6.5.9]
  FD63_04980: penicillin-binding protein [K05365; EC 2.4.99.28, 3.4.16.4]
  FD63_04650: penicillin-binding protein [K05367; EC 2.4.99.28]
  FD63_03100: penicillin-binding protein [K05515; EC 3.4.16.4]
  FD63_03135: D-alanyl-D-alanine carboxypeptidase [K07258; EC 3.4.16.4]
  FD63_05285: peptidase [K07260; EC 3.4.17.14]
  FD63_10040: cytochrome C [K08738]
  FD63_02745: acyl-CoA desaturase [K22769; EC 1.14.19.-]
  FD63_02740: oxidoreductase [K22770]
  FD63_14325: iron transporter [K28704; EC 6.3.2.-]
  FD63_02555: N-acylglucosamine 2-epimerase [K29027; EC 5.3.1.7]
  FD63_18255: hypothetical protein [K29028; EC 5.1.3.29]

This pathway is Metabolic pathways - Xanthomonas translucens pv. undulosa.
KEGG pathway xtn01100

## Modules complete in this genome
  Valine/isoleucine biosynthesis, pyruvate => valine / 2-oxobutanoate => isoleucine (M00019)
  Shikimate pathway, phosphoenolpyruvate + erythrose-4P => chorismate (M00022)
  Tryptophan biosynthesis, chorismate => tryptophan (M00023)
  Phenylalanine biosynthesis, chorismate => phenylpyruvate => phenylalanine (M00024)
  Tyrosine biosynthesis, chorismate => HPP => tyrosine (M00025)
  Tetrahydrofolate biosynthesis, GTP => THF (M00126)
  C10-C20 isoprenoid biosynthesis, bacteria (M00364)
  Histidine biosynthesis, PRPP => histidine (M00026)
  Ornithine biosynthesis, glutamate => ornithine (M00028)
  De novo purine biosynthesis, PRPP + glutamine => IMP (M00048)
  Adenine ribonucleotide biosynthesis, IMP => ADP,ATP (M00049)
  Guanine ribonucleotide biosynthesis, IMP => GDP,GTP (M00050)
  Pyrimidine ribonucleotide biosynthesis, UMP => UDP/UTP,CDP/CTP (M00052)
  Deoxyribonucleotide biosynthesis, ADP/GDP/CDP/UDP => dATP/dGTP/dCTP/dUTP (M00053)
  Methionine salvage pathway (M00034)
  Leucine degradation, leucine => acetoacetate + acetyl-CoA (M00036)
  beta-Oxidation, acyl-CoA synthesis (M00086)
  CMP-KDO biosynthesis, ribulose-5P => CMP-KDO (M00063)
  Cytochrome bd ubiquinol oxidase (M00153)
  Cysteine biosynthesis, homocysteine + serine => cysteine (M00338)
  Tyrosine degradation, tyrosine => homogentisate (M00044)
  Histidine degradation, histidine => N-formiminoglutamate => glutamate (M00045)
  NADH:quinone oxidoreductase, prokaryotes (M00144)
  Succinate dehydrogenase, prokaryotes (M00149)
  Citrate cycle, first carbon oxidation, oxaloacetate => 2-oxoglutarate (M00010)
  Citrate cycle, second carbon oxidation, 2-oxoglutarate => oxaloacetate (M00011)
  Glyoxylate cycle (M00012)
  Glycolysis, core module involving three-carbon compounds (M00002)
  Pentose phosphate pathway (Pentose phosphate cycle) (M00004)
  PRPP biosynthesis, ribose-5P => PRPP (M00005)
  Pentose phosphate pathway, oxidative phase, glucose-6P => ribulose-5P (M00006)
  Glycolysis (Embden-Meyerhof pathway), glucose => pyruvate (M00001)
  Glutathione biosynthesis, glutamate => glutathione (M00118)
  Pantothenate biosynthesis, valine/L-aspartate => pantothenate (M00119)
  Pentose phosphate pathway, non-oxidative phase, fructose-6P => ribose-5P (M00007)
  Entner-Doudoroff pathway, glucose-6P => glyceraldehyde-3P + pyruvate (M00008)
  Citrate cycle (TCA cycle, Krebs cycle) (M00009)
  Proline biosynthesis, glutamate => proline (M00015)
  Lysine biosynthesis, succinyl-DAP pathway, aspartate => lysine (M00016)
  Threonine biosynthesis, aspartate => homoserine => threonine (M00018)
  Coenzyme A biosynthesis, pantothenate => CoA (M00120)
  Heme biosynthesis, plants and bacteria, glutamate => heme (M00121)
  Biotin biosynthesis, pimeloyl-ACP/CoA => biotin (M00123)
  C5 isoprenoid biosynthesis, non-mevalonate pathway (M00096)
  Assimilatory sulfate reduction, sulfate => H2S (M00176)
  Cytochrome bc1 complex respiratory unit (M00151)
  UDP-Glc biosynthesis, Glc => UDP-Glc (M00549)
  Galactonate degradation, De Ley-Doudoroff pathway, galactonate => glycerate-3P (M00552)
  Glycine cleavage system (M00621)
  Cytochrome o ubiquinol oxidase (M00417)
  Assimilatory nitrate reduction, nitrate => ammonia (M00531)
  Isoleucine biosynthesis, threonine => 2-oxobutanoate => isoleucine (M00570)
  F-type ATPase, prokaryotes and chloroplasts (M00157)
  Leucine biosynthesis, 2-oxoisovalerate => 2-oxoisocaproate (M00432)
  Fatty acid biosynthesis, initiation (M00082)
  Fatty acid biosynthesis, elongation (M00083)
  CAM (Crassulacean acid metabolism), dark (M00168)
  Pyruvate oxidation, pyruvate => acetyl-CoA (M00307)
  beta-Oxidation (M00087)
  Phosphatidylethanolamine (PE) biosynthesis, PA => PS => PE (M00093)
  Siroheme biosynthesis, glutamyl-tRNA => siroheme (M00846)
  dTDP-L-Rha biosynthesis, Glc-1P => dTDP-L-Rha (M00793)
  Arginine biosynthesis, glutamate => acetylcitrulline => arginine (M00845)
  Lipoic acid biosynthesis, plants and bacteria, octanoyl-ACP => dihydrolipoyl-E2/H (M00881)
  Molybdenum cofactor biosynthesis, GTP => molybdenum cofactor (M00880)
  Pyrimidine deoxyribonucleotide biosynthesis, UDP => dTTP (M00938)
  Proline degradation, proline => glutamate (M00970)
  UDP-GlcNAc biosynthesis, prokaryotes, Fru-6P => UDP-GlcNAc (M00909)
  Adenine ribonucleotide degradation, AMP => Urate (M00958)
  UDP-MurNAc biosynthesis, Fru-6P => UDP-MurNAc (M00995)
  PreQ1 biosynthesis, GTP => 7-Aminomethyl-7-deazaguanine (M00988)
  UDP-GlcA/GalA biosynthesis, UDP-Glc => UDP-GlcA => UDP-GalA (M00999)
  UDP-MurNAc biosynthesis, anhMurNAc => UDP-MurNAc (M00996)
  Methylcitrate cycle (M00982)
  GDP-Man biosynthesis, Fru-6P => GDP-Man (M01000)
